Phenylalanine, tyrosine and tryptophan biosynthesis in Limosilactobacillus antri DSM 16041
Subsystem of 525309.3 (emmamglass/ProbioticsAndWomensHealth), a genome-scale metabolic model of Limosilactobacillus antri DSM 16041. It holds 9 reactions and 11 genes.
The model file names no subsystems; reactions are grouped by the subsystem or pathway that their identifiers have in BiGG, VMH, KEGG or MetaCyc, so a group may be only a fragment of its pathway.
Identifiers like yal:AT01_3326 are KEGG genes, often of other species, which seem to stand in for this genome's matching genes.

1. L-Arogenate hydro-lyase (decarboxylating) (rxn19253_c), EC 4.2.1.51, 4.2.1.91
   Pretyrosine + H+ => H2O + CO2 + L-Phenylalanine  (cytosol)
   Genes: yal:AT01_3326 or ncb:C0V82_24565 or cace:CACET_c30780 or ipo:Ilyop_1568

2. L-arogenate:2-oxoglutarate aminotransferase (rxn37694_c), EC 2.6.1.57, 2.6.1.78
   Oxaloacetate + Pretyrosine <=> L-Aspartate + Prephenate  (cytosol)
   Genes: mdv:C5Q96_00430

3. Prephenate Dehydratase (rxn33346_c), EC 4.2.1.51, 4.2.1.91
   Prephenate + H+ => H2O + CO2 + Phenylpyruvate  (cytosol)
   Genes: yal:AT01_3326 or ncb:C0V82_24565 or cace:CACET_c30780 or ipo:Ilyop_1568

4. ATP:shikimate 3-phosphotransferase (rxn38710_c), EC 2.7.1.71
   Shikimate + ATP <=> ADP + H+ + 3-phosphoshikimate  (cytosol)
   Genes: lmu:LBLM1_05200

5. 3-Phosphoshikimate 1-Carboxyvinyltransferase (rxn33166_c), EC 2.5.1.19
   3-phosphoshikimate + Phosphoenolpyruvate => 5-O--1-Carboxyvinyl-3-phosphoshikimate + Phosphate  (cytosol)
   Genes: lmu:LBLM1_05190

6. Chorismate Synthase (rxn32460_c), EC 4.2.3.5
   5-O--1-Carboxyvinyl-3-phosphoshikimate => Chorismate + Phosphate  (cytosol)
   Genes: lle:AYR59_01180

7. ANS (rxn38043_c), EC 4.1.3.27
   L-Glutamine + Chorismate => Pyruvate + L-Glutamate + H+ + Anthranilate  (cytosol)
   Genes: sen:SACE_5354 or bba:Bd0234

8. ANPRT (rxn38274_c), EC 2.4.2.18
   Anthranilate + PRPP => N-5-phosphoribosyl-anthranilate + PPi + H+  (cytosol)
   Genes: daa:AKL17_1428

9. Chorismate Pyruvate-Lyase (Amino-Accepting; Anthranilate-Forming) (rxn32242_c), EC 4.1.3.27
   NH3 + Chorismate => H2O + Pyruvate + H+ + Anthranilate  (cytosol)
   Genes: sen:SACE_5354 or bba:Bd0234

Genes: lmu:LBLM1_05190, lle:AYR59_01180, yal:AT01_3326, ncb:C0V82_24565, cace:CACET_c30780, ipo:Ilyop_1568, daa:AKL17_1428, sen:SACE_5354, bba:Bd0234, mdv:C5Q96_00430, lmu:LBLM1_05200